One subsystem of Path2Models BMID000000141024, a genome-scale metabolic model of Streptococcus pneumoniae (strain Taiwan19F-14): 2 reactions and 3 genes.
The model assigns no subsystems; reactions are grouped by the KEGG pathway of their KEGG reaction, so a group may be only a fragment of its pathway. Arrows are two-way because the pipeline did not curate directions.

- H(+) + NADH(2-) + acetyl-CoA(4-) ⇌ CoA + acetaldehyde + NAD(+) in the intracellular. acetaldehyde:NAD+ oxidoreductase (CoA-acetylating) (EC 1.2.1.10), encoded by SPT_2021 or MetaCyc_GI07_1967_MONOMER.
- 2-Hydroxy-5-methyl-cis,cis-muconate ⇌ 5-methyl-2-oxo-3-hexene-1,6-dioate in the intracellular. 2-Hydroxy-5-methyl-cis,cis-muconate 2-Oxo-5-methyl-cis-muconate isomerase (EC 5.3.2.-), encoded by SPT_1070.

Subsystem: Xylene degradation